One subsystem of Path2Models BMID000000141233, a genome-scale metabolic model of Azobacteroides pseudotrichonymphae genomovar. CFP2: 11 reactions and 9 genes.
The model assigns no subsystems; reactions are grouped by the KEGG pathway of their KEGG reaction, so a group may be only a fragment of its pathway. Arrows are two-way because the pipeline did not curate directions.

1. D-fructose-1,6-bisphosphate D-glyceraldehyde-3-phosphate-lyase (glycerone-phosphate-forming), EC 4.1.2.13
   D-fructofuranose 1,6-bisphosphate(4-) <-> D-glyceraldehyde 3-phosphate + glycerone phosphate  (intracellular)
   Genes: CFPG_178

2. 2-dehydro-3-deoxy-D-gluconate-6-phosphate D-glyceraldehyde-3-phosphate-lyase, EC 4.1.2.-, 4.1.2.14
   pyruvate + D-glyceraldehyde 3-phosphate <-> 2-dehydro-3-deoxy-6-phosphonato-D-gluconate(3-)  (intracellular)
   Genes: CFPG_647

3. ATP:2-dehydro-3-deoxy-D-gluconate 6-phosphotransferase, EC 2.7.1.45
   H(+) + 2-dehydro-3-deoxy-6-phosphonato-D-gluconate(3-) + ADP <-> ATP + 2-dehydro-3-deoxy-D-gluconate  (intracellular)
   Genes: CFPG_648

4. 2-deoxy-D-ribose-5-phosphate acetaldehyde-lyase (D-glyceraldehyde-3-phosphate-forming), EC 4.1.2.4
   D-glyceraldehyde 3-phosphate + acetaldehyde <-> 2-deoxy-D-ribofuranose 5-phosphate(2-)  (intracellular)
   Genes: CFPG_555

5. Sedoheptulose-7-phosphate:D-glyceraldehyde-3-phosphate glycolaldehyde transferase, EC 2.2.1.1
   sedoheptulose 7-phosphate(2-) + D-glyceraldehyde 3-phosphate <-> D-xylulose 5-phosphate(2-) + D-ribose 5-phosphate  (intracellular)
   Genes: CFPG_408

6. ATP:D-ribose-5-phosphate diphosphotransferase, EC 2.7.6.1
   H(+) + AMP + 5-phosphoribosyl diphosphate <-> ATP + D-ribose 5-phosphate  (intracellular)
   Genes: CFPG_252

7. D-ribose-5-phosphate aldose-ketose-isomerase, EC 5.3.1.20, 5.3.1.6
   D-ribulose 5-phosphate(2-) <-> D-ribose 5-phosphate  (intracellular)
   Genes: CFPG_407

8. D-Ribulose-5-phosphate 3-epimerase, EC 5.1.3.1
   D-xylulose 5-phosphate(2-) <-> D-ribulose 5-phosphate(2-)  (intracellular)
   Genes: CFPG_194

9. D-Fructose 6-phosphate:D-glyceraldehyde-3-phosphate glycolaldehyde transferase, EC 2.2.1.1
   D-xylulose 5-phosphate(2-) + D-erythrose 4-phosphate(2-) <-> D-glyceraldehyde 3-phosphate + beta-D-fructofuranose 6-phosphate(2-)  (intracellular)
   Genes: CFPG_408

10. alpha-D-Glucose 6-phosphate ketol-isomerase, EC 5.3.1.9
   beta-D-fructofuranose 6-phosphate(2-) <-> alpha-D-glucose 6-phosphate(2-)  (intracellular)
   Genes: CFPG_624

11. alpha-D-Glucose 6-phosphate ketol-isomerase, EC 5.1.3.15, 5.3.1.9
   alpha-D-glucose 6-phosphate(2-) <-> beta-D-glucose 6-phosphate(2-)  (intracellular)
   Genes: CFPG_624

Genes: CFPG_178, CFPG_624, CFPG_647, CFPG_555, CFPG_252, CFPG_408, CFPG_407, CFPG_194, CFPG_648

Subsystem: Pentose phosphate pathway